Purine synthesis in an organism or community that the file does not name
Subsystem of Sporosarcina_sp_MAG_02_testmultiplegenomes (TheMEMOLab/SalmonMicrobialGenomeAtlas_SMGA), a genome-scale metabolic model of an organism or community that the file does not name. It holds 10 reactions and 14 genes.

1. 1-(5-Phosphoribosyl)-5-amino-4-imidazolecarboxamide:pyrophosphate phosphoribosyltransferase (AICAMPRT)
   5-Amino-4-imidazolecarboxyamide + 5-Phospho-alpha-D-ribose 1-diphosphate -> 5-Amino-1-(5-Phospho-D-ribosyl)imidazole-4-carboxamide + H+ + Diphosphate  (cytosol)
   Genes: Sporosarcina_sp._MAG_02__testmultiplegenomes.RAST.CDS.676

2. Phosphoribosylaminoimidazolecarboxamide Formyltransferase (AICART), EC 2.1.2.3
   10-Formyltetrahydrofolate + 5-Amino-1-(5-Phospho-D-ribosyl)imidazole-4-carboxamide <-> 5-Formamido-1-(5-phospho-D-ribosyl)imidazole-4-carboxamide + 5,6,7,8-Tetrahydrofolate  (cytosol)
   Genes: Sporosarcina_sp._MAG_02__testmultiplegenomes.RAST.CDS.426

3. IMP Cyclohydrolase (IMPC), EC 2.1.2.3, 3.5.4.10
   H2O + IMP <-> 5-Formamido-1-(5-phospho-D-ribosyl)imidazole-4-carboxamide  (cytosol)
   Genes: Sporosarcina_sp._MAG_02__testmultiplegenomes.RAST.CDS.426

4. Glutamine Phosphoribosyldiphosphate Amidotransferase (GLUPRT), EC 2.4.2.14
   L-glutamine + H2O + 5-Phospho-alpha-D-ribose 1-diphosphate -> L-glutamate + Diphosphate + 5-Phospho-beta-D-ribosylamine  (cytosol)
   Genes: Sporosarcina_sp._MAG_02__testmultiplegenomes.RAST.CDS.1529

5. phosphoribosylglycinamide synthetase (PRAGS)
   ATP + Glycine + 5-Phospho-beta-D-ribosylamine -> ADP + N1-(5-Phospho-D-ribosyl)glycinamide + H+ + phosphate  (cytosol)
   Genes: Sporosarcina_sp._MAG_02__testmultiplegenomes.RAST.CDS.469

6. phosphoribosylglycinamide formyltransferase, irreversible (GARFTi)
   10-Formyltetrahydrofolate + N1-(5-Phospho-D-ribosyl)glycinamide -> N2-Formyl-N1-(5-phospho-D-ribosyl)glycinamide + H+ + 5,6,7,8-Tetrahydrofolate  (cytosol)
   Genes: Sporosarcina_sp._MAG_02__testmultiplegenomes.RAST.CDS.425

7. Phosphoribosylformylglycinamidine Synthase (PRFGS), EC 6.3.5.3
   ATP + N2-Formyl-N1-(5-phospho-D-ribosyl)glycinamide + L-glutamine + H2O -> ADP + 2-(Formamido)-N1-(5-phospho-D-ribosyl)acetamidine + L-glutamate + H+ + phosphate  (cytosol)
   Genes: Sporosarcina_sp._MAG_02__testmultiplegenomes.RAST.CDS.283 and (Sporosarcina_sp._MAG_02__testmultiplegenomes.RAST.CDS.253 or Sporosarcina_sp._MAG_02__testmultiplegenomes.RAST.CDS.1528) and (Sporosarcina_sp._MAG_02__testmultiplegenomes.RAST.CDS.254 or Sporosarcina_sp._MAG_02__testmultiplegenomes.RAST.CDS.282)

8. phosphoribosylaminoimidazole synthase (PRAIS), EC 6.3.3.1
   ATP + 2-(Formamido)-N1-(5-phospho-D-ribosyl)acetamidine -> ADP + 5-amino-1-(5-phospho-D-ribosyl)imidazole + 2 H+ + phosphate  (cytosol)
   Genes: Sporosarcina_sp._MAG_02__testmultiplegenomes.RAST.CDS.1530 or Sporosarcina_sp._MAG_02__testmultiplegenomes.RAST.CDS.424

9. phosphoribosylaminoimidazole carboxylase (AIRC2), EC 6.3.4.18
   5-amino-1-(5-phospho-D-ribosyl)imidazole + ATP + Bicarbonate -> 5-phosphoribosyl-5-carboxyaminoimidazole + ADP + H+ + phosphate  (cytosol)
   Genes: Sporosarcina_sp._MAG_02__testmultiplegenomes.RAST.CDS.284

10. phosphoribosylaminoimidazolesuccinocarboxamide synthase (PRASCSi), EC 6.3.2.6
   5-amino-1-(5-phospho-D-ribosyl)imidazole-4-carboxylate + L-aspartate + ATP -> (S)-2-[5-Amino-1-(5-phospho-D-ribosyl)imidazole-4-carboxamido]succinate + ADP + H+ + phosphate  (cytosol)
   Genes: Sporosarcina_sp._MAG_02__testmultiplegenomes.RAST.CDS.2936

Genes: Sporosarcina_sp._MAG_02__testmultiplegenomes.RAST.CDS.676, Sporosarcina_sp._MAG_02__testmultiplegenomes.RAST.CDS.426, Sporosarcina_sp._MAG_02__testmultiplegenomes.RAST.CDS.284, Sporosarcina_sp._MAG_02__testmultiplegenomes.RAST.CDS.425, Sporosarcina_sp._MAG_02__testmultiplegenomes.RAST.CDS.1529, Sporosarcina_sp._MAG_02__testmultiplegenomes.RAST.CDS.469, Sporosarcina_sp._MAG_02__testmultiplegenomes.RAST.CDS.1530, Sporosarcina_sp._MAG_02__testmultiplegenomes.RAST.CDS.424, Sporosarcina_sp._MAG_02__testmultiplegenomes.RAST.CDS.2936, Sporosarcina_sp._MAG_02__testmultiplegenomes.RAST.CDS.283, Sporosarcina_sp._MAG_02__testmultiplegenomes.RAST.CDS.253, Sporosarcina_sp._MAG_02__testmultiplegenomes.RAST.CDS.1528, Sporosarcina_sp._MAG_02__testmultiplegenomes.RAST.CDS.254, Sporosarcina_sp._MAG_02__testmultiplegenomes.RAST.CDS.282